Cardiolipin Biosynthesis CL(18:0/18:0/16:0/18:4(6Z,9Z,12Z,15Z)) (SMP0289742)

Organism: Mus musculus
Category: Metabolite Pathway / Metabolic

Summary
Cardiolipin (CL) is an important component of the inner mitochondrial membrane where it constitutes about 20% of the total lipid composition. It is essential for the optimal function of numerous enzymes that are involved in mitochondrial energy metabolism (Wikipedia). Cardiolipin biosynthesis occurs mainly in the mitochondria, but there also exists an alternative synthesis route for CDP-diacylglycerol that takes place in the endoplasmic reticulum. This second route may supplement this pathway. All membrane-localized enzymes are coloured dark green in the image. First, dihydroxyacetone phosphate (or glycerone phosphate) from glycolysis is used by the cytosolic enzyme glycerol-3-phosphate dehydrogenase [NAD(+)] to synthesize sn-glycerol 3-phosphate. Second, the mitochondrial outer membrane enzyme glycerol-3-phosphate acyltransferase esterifies an acyl-group to the sn-1 position of sn-glycerol 3-phosphate to form 1-acyl-sn-glycerol 3-phosphate (lysophosphatidic acid or LPA). Third, the enzyme 1-acyl-sn-glycerol-3-phosphate acyltransferase converts LPA into phosphatidic acid (PA or 1,2-diacyl-sn-glycerol 3-phosphate) by esterifying an acyl-group to the sn-2 position of the glycerol backbone. PA is then transferred to the inner mitochondrial membrane to continue cardiolipin synthesis. Fourth, magnesium-dependent phosphatidate cytidylyltransferase catalyzes the conversion of PA into CDP-diacylglycerol. Fifth, CDP-diacylglycerol--glycerol-3-phosphate 3-phosphatidyltransferase synthesizes phosphatidylglycerophosphate (PGP). Sixth, phosphatidylglycerophosphatase and protein-tyrosine phosphatase dephosphorylates PGP to form phosphatidylglycerol (PG). Last, cardiolipin synthase catalyzes the synthesis of cardiolipin by transferring a phosphatidyl group from a second CDP-diacylglycerol to PG. It requires a divalent metal cation cofactor.

Reactions among these elements
1. Dihydroxyacetone phosphate + NADH => Glycerol 3-phosphate + NAD; catalysed by Glycerol-3-phosphate dehydrogenase [NAD(+)], cytoplasmic (Gpd1)
2. Stearoyl-CoA + Glycerol 3-phosphate => Coenzyme A + LysoPA(18:0/0:0); catalysed by Glycerol-3-phosphate acyltransferase (Gpam), glycerol-3-phosphate acyltransferase
3. LysoPA(18:0/0:0) + Stearoyl-CoA => PA(18:0/18:0) + Coenzyme A; catalysed by 1-Acyl-sn-glycerol-3-phosphate acyltransferase epsilon (Agpat5)
4. Cytidine triphosphate + PA(18:0/18:0) => Pyrophosphate + CDP-DG(18:0/18:0); catalysed by Phosphatidate cytidylyltransferase 2 (Cds2)
5. CDP-DG(18:0/18:0) + Glycerol 3-phosphate => PGP(18:0/18:0) + Cytidine monophosphate; catalysed by CDP-diacylglycerol--glycerol-3-phosphate 3-phosphatidyltransferase, mitochondrial (Pgs1)

Proteins
Glycerol-3-phosphate dehydrogenase [NAD(+)], cytoplasmic (Gpd1, P13707); Glycerol-3-phosphate dehydrogenase [NAD(+)], cytoplasmic (Gpd1, Q5DTS5); 1-Acyl-sn-glycerol-3-phosphate acyltransferase epsilon (Agpat5, Q9D1E8); 1-acyl-sn-glycerol-3-phosphate acyltransferase epsilon (Agpat5, Q8CGN6); Phosphatidate cytidylyltransferase 2 (Cds2, Q99L43); Phosphatidate cytidylyltransferase 2 (Cds2, Q6NSU1); CDP-diacylglycerol--glycerol-3-phosphate 3-phosphatidyltransferase, mitochondrial (Pgs1, Q8BHF7); CDP-diacylglycerol--glycerol-3-phosphate 3-phosphatidyltransferase, mitochondrial (Pgs1, Q8R4R7); Phosphatidylglycerophosphatase and protein-tyrosine phosphatase 1 (Ptpmt1, Q66GT5); Phosphatidylglycerophosphatase and protein-tyrosine phosphatase 1 (Ptpmt1, Q9D622); Glycerol-3-phosphate acyltransferase; Cardiolipin synthase

Genes in the diagram
Gpam, Crls1

Metabolites
CDP-DG(18:0/18:0); Coenzyme A; Cytidine monophosphate; Cytidine triphosphate; Dihydroxyacetone phosphate; Glycerol 3-phosphate; Heptadecanoyl-CoA; Hydrogen Ion; LysoPA(18:0/0:0); NAD; NADH; PA(18:0/18:0); PG(16:0/16:0); PGP(18:0/18:0); Phosphate; Pyrophosphate; Stearoyl-CoA; Water

References
PMID 3027100, PMID 3755721, PMID 3015943, PMID 1721057, PMID 16682971, PMID 16141072